# Cardiolipin Biosynthesis CL(18:1(9Z)/20:5(5Z,8Z,11Z,14Z,17Z)/16:0/18:2(9Z,12Z)) (SMP0215734, PW217427)

Organism: Homo sapiens
Category: Metabolite Pathway / Metabolic

## Summary
Cardiolipin (CL) is an important component of the inner mitochondrial membrane where it constitutes about 20% of the total lipid composition. It is essential for the optimal function of numerous enzymes that are involved in mitochondrial energy metabolism (Wikipedia). Cardiolipin biosynthesis occurs mainly in the mitochondria, but there also exists an alternative synthesis route for CDP-diacylglycerol that takes place in the endoplasmic reticulum. This second route may supplement this pathway. All membrane-localized enzymes are coloured dark green in the image. First, dihydroxyacetone phosphate (or glycerone phosphate) from glycolysis is used by the cytosolic enzyme glycerol-3-phosphate dehydrogenase [NAD(+)] to synthesize sn-glycerol 3-phosphate. Second, the mitochondrial outer membrane enzyme glycerol-3-phosphate acyltransferase esterifies an acyl-group to the sn-1 position of sn-glycerol 3-phosphate to form 1-acyl-sn-glycerol 3-phosphate (lysophosphatidic acid or LPA). Third, the enzyme 1-acyl-sn-glycerol-3-phosphate acyltransferase converts LPA into phosphatidic acid (PA or 1,2-diacyl-sn-glycerol 3-phosphate) by esterifying an acyl-group to the sn-2 position of the glycerol backbone. PA is then transferred to the inner mitochondrial membrane to continue cardiolipin synthesis. Fourth, magnesium-dependent phosphatidate cytidylyltransferase catalyzes the conversion of PA into CDP-diacylglycerol. Fifth, CDP-diacylglycerol--glycerol-3-phosphate 3-phosphatidyltransferase synthesizes phosphatidylglycerophosphate (PGP). Sixth, phosphatidylglycerophosphatase and protein-tyrosine phosphatase dephosphorylates PGP to form phosphatidylglycerol (PG). Last, cardiolipin synthase catalyzes the synthesis of cardiolipin by transferring a phosphatidyl group from a second CDP-diacylglycerol to PG. It requires a divalent metal cation cofactor.

## Reactions among these elements
1. Dihydroxyacetone phosphate + NADH => Glycerol 3-phosphate + NAD; catalysed by Glycerol-3-phosphate dehydrogenase [NAD(+)], cytoplasmic (GPD1)
2. CDP-DG(18:1(9Z)/20:5(5Z,8Z,11Z,14Z,17Z)) + Glycerol 3-phosphate => PGP(18:1(9Z)/20:5(5Z,8Z,11Z,14Z,17Z)) + Cytidine monophosphate; catalysed by CDP-diacylglycerol--glycerol-3-phosphate 3-phosphatidyltransferase, mitochondrial
3. Oleoyl-CoA + Glycerol 3-phosphate => Coenzyme A + LysoPA(18:1(9Z)/0:0); catalysed by Glycerol-3-phosphate acyltransferase (GPAM), glycerol-3-phosphate acyltransferase
4. LysoPA(18:1(9Z)/0:0) + Eicosapentaenoyl-CoA => Coenzyme A + PA(18:1(9Z)/20:5(5Z,8Z,11Z,14Z,17Z)); catalysed by 1-Acyl-sn-glycerol-3-phosphate acyltransferase epsilon

## Proteins
Glycerol-3-phosphate dehydrogenase [NAD(+)], cytoplasmic (GPD1, P21695); 1-Acyl-sn-glycerol-3-phosphate acyltransferase epsilon (AGPAT5, Q9NUQ2); Phosphatidate cytidylyltransferase 2 (CDS2, O95674); CDP-diacylglycerol--glycerol-3-phosphate 3-phosphatidyltransferase, mitochondrial (PGS1, Q32NB8); Phosphatidylglycerophosphatase and protein-tyrosine phosphatase 1 (PTPMT1, Q8WUK0); Cardiolipin synthase (CRLS1, Q9UJA2); Glycerol-3-phosphate acyltransferase

## Genes in the diagram
GPAM

## Metabolites
CDP-DG(16:0/18:2(9Z,12Z)); CDP-DG(18:1(9Z)/20:5(5Z,8Z,11Z,14Z,17Z)); Coenzyme A; Cytidine monophosphate; Cytidine triphosphate; Dihydroxyacetone phosphate; Eicosapentaenoyl-CoA; Glycerol 3-phosphate; Hydrogen Ion; LysoPA(18:1(9Z)/0:0); NAD; NADH; Oleoyl-CoA; PA(18:1(9Z)/20:5(5Z,8Z,11Z,14Z,17Z)); PG(16:0/16:0); PGP(18:1(9Z)/20:5(5Z,8Z,11Z,14Z,17Z)); Phosphate; Pyrophosphate; Water

## References
PMID 16678169, PMID 21173190, PMID 22409430, PMID 18238778, PMID 16460752, PMID 24549054, PMID 7772607, PMID 14702039, PMID 17974005